One subsystem of GCF_051065075.1 (pascalaldo/bigg_models_data), a genome-scale metabolic model of an organism or community that the file does not name: 17 reactions and 15 genes.
The model file names no subsystems; reactions are grouped by the subsystem or pathway that their identifiers have in BiGG, VMH, KEGG or MetaCyc, so a group may be only a fragment of its pathway.

1. Dihydroxy-acid dehydratase (2,3-dihydroxy-3-methylbutanoate), EC 4.2.1.9
   (R)-2,3-Dihydroxy-3-methylbutanoate => 3-Methyl-2-oxobutanoate + H2O  (cytosol)
   Genes: CLOINNGCF_051065075_16385

2. 2-isopropylmalate synthase, EC 2.3.3.13
   3-Methyl-2-oxobutanoate + Acetyl-CoA + H2O => 3-Carboxy-3-hydroxy-4-methylpentanoate + CoA + H+  (cytosol)
   Genes: CLOINNGCF_051065075_11660

3. 2-isopropylmalate hydratase, EC 4.2.1.33
   2-Isopropylmaleate + H2O <=> 3-Carboxy-3-hydroxy-4-methylpentanoate  (cytosol)
   Genes: CLOINNGCF_051065075_11665 and CLOINNGCF_051065075_11670

4. Valine transaminase, EC 2.6.1.42, 2.6.1.6
   2-Oxoglutarate + L-Valine <=> 3-Methyl-2-oxobutanoate + L-Glutamate  (cytosol)
   Genes: CLOINNGCF_051065075_15990

5. Valine-pyruvate aminotransferase, EC 2.6.1.66
   3-Methyl-2-oxobutanoate + L-Alanine <=> Pyruvate + L-Valine  (cytosol)
   Genes: CLOINNGCF_051065075_16445

6. 2-aceto-2-hydroxybutanoate synthase, EC 2.2.1.6
   2-Oxobutanoate + H+ + Pyruvate => (S)-2-Aceto-2-hydroxybutanoate + CO2  (cytosol)
   Genes: CLOINNGCF_051065075_01955 or CLOINNGCF_051065075_01960 or CLOINNGCF_051065075_16370 or (CLOINNGCF_051065075_01955 and CLOINNGCF_051065075_01960) or (CLOINNGCF_051065075_01960 and CLOINNGCF_051065075_16370)

7. Ketol-acid reductoisomerase (2-Acetolactate), EC 1.1.1.86
   (S)-2-Aceto-2-hydroxybutanoate + H+ + NADPH <=> (R)-2,3-Dihydroxy-3-methylpentanoate + NADP+  (cytosol)
   Genes: CLOINNGCF_051065075_16380

8. Dihydroxy-acid dehydratase (2,3-dihydroxy-3-methylpentanoate), EC 4.2.1.9
   (R)-2,3-Dihydroxy-3-methylpentanoate => (S)-3-Methyl-2-oxopentanoate + H2O  (cytosol)
   Genes: CLOINNGCF_051065075_16385

9. Isoleucine transaminase, EC 2.6.1.42
   2-Oxoglutarate + L-Isoleucine <=> (S)-3-Methyl-2-oxopentanoate + L-Glutamate  (cytosol)
   Genes: CLOINNGCF_051065075_15990

10. Leucine transaminase, EC 2.6.1.42, 2.6.1.6, 2.6.1.67
   2-Oxoglutarate + L-Leucine <=> 4-Methyl-2-oxopentanoate + L-Glutamate  (cytosol)
   Genes: CLOINNGCF_051065075_15990

11. Acetolactate synthase, EC 2.2.1.6
   H+ + 2 Pyruvate => (S)-2-Acetolactate + CO2  (cytosol)
   Genes: CLOINNGCF_051065075_01955 or CLOINNGCF_051065075_01960 or CLOINNGCF_051065075_16370 or (CLOINNGCF_051065075_01955 and CLOINNGCF_051065075_01960)

12. Ketol-acid reductoisomerase (2,3-dihydroxy-3-methylbutanoate), EC 1.1.1.383, 1.1.1.86
   (R)-2,3-Dihydroxy-3-methylbutanoate + NADP+ <=> (S)-2-Acetolactate + H+ + NADPH  (cytosol)
   Genes: CLOINNGCF_051065075_16380

13. 3-isopropylmalate dehydrogenase, EC 1.1.1.85
   3-Carboxy-2-hydroxy-4-methylpentanoate + NAD+ => 3-Carboxy-4-methyl-2-oxopentanoate + H+ + NADH  (cytosol)
   Genes: CLOINNGCF_051065075_11675 or CLOINNGCF_051065075_12010

14. 2-Oxo-4-methyl-3-carboxypentanoate decarboxylation, EC 1.1.1.85
   3-Carboxy-4-methyl-2-oxopentanoate + H+ => 4-Methyl-2-oxopentanoate + CO2  (cytosol)
   Genes: CLOINNGCF_051065075_11675 or CLOINNGCF_051065075_12010 (can also be spontaneous)

15. 3-isopropylmalate dehydratase, EC 4.2.1.33
   3-Carboxy-2-hydroxy-4-methylpentanoate <=> 2-Isopropylmaleate + H2O  (cytosol)
   Genes: CLOINNGCF_051065075_11665 and CLOINNGCF_051065075_11670

16. MB2CFO
   FAD + 2-methylbutanoyl-CoA => Trans-2-Methylbut-2-enoyl-CoA + FADH2 + 4 H+  (cytosol)
   Genes: CLOINNGCF_051065075_15310

17. L-threonine deaminase, EC 4.3.1.19
   L-Threonine => 2-Oxobutanoate + Ammonium  (cytosol)
   Genes: CLOINNGCF_051065075_02560 or CLOINNGCF_051065075_16365

Subsystem: Valine, leucine, and isoleucine metabolism